Pathway: Tyrosine metabolism - Legionella pneumophila subsp. pneumophila Thunder Bay
KEGG pathway lpm00350
Organism: Legionella pneumophila subsp. pneumophila Thunder Bay (Prokaryotes > Bacteria > other Gammaproteobacteria > Legionella)
Genes are placed on KEGG's reference pathway by orthology. The organism may not use every step.
Class: Metabolism > Amino acid metabolism

Tyrosine degradation, tyrosine => homogentisate (module M00044, partly present):
1. L-Tyrosine <=> 3-(4-Hydroxyphenyl)pyruvate. L-Tyrosine + 2-Oxoglutarate <=> 3-(4-Hydroxyphenyl)pyruvate + L-Glutamate (R00734, EC 2.6.1.1, 2.6.1.9). Catalysed by aspartate aminotransferase: aatA (LP6_0076), aspB (LP6_2566); histidinol-phosphate aminotransferase: hisC (LP6_1180), hisC2 (LP6_1978).
2. 3-(4-Hydroxyphenyl)pyruvate => Homogentisate. 3-(4-Hydroxyphenyl)pyruvate + Oxygen <=> Homogentisate + CO2 (R02521, EC 1.13.11.27). Catalysed by 4-hydroxyphenylpyruvate dioxygenase: lly (LP6_2307).
3. Homogentisate => 4-Maleylacetoacetate. Homogentisate + Oxygen <=> 4-Maleylacetoacetate (R02519, EC 1.13.11.5). Catalysed by homogentisate 1,2-dioxygenase: LP6_1267.
4. 4-Maleylacetoacetate <=> 4-Fumarylacetoacetate (R03181, EC 5.2.1.2). Catalysed by maleylacetoacetate isomerase: maiA (LP6_2309).
5. 4-Fumarylacetoacetate => Acetoacetate + Fumarate. Acetoacetate + Fumarate <=> 4-Fumarylacetoacetate + H2O (R01364, EC 3.7.1.2). Catalysed by fumarylacetoacetate (FAA) hydrolase: LP6_2308.

Further reactions:
* Tyramine => 4-Hydroxyphenylacetaldehyde. Tyramine + H2O + Oxygen <=> 4-Hydroxyphenylacetaldehyde + Ammonia + Hydrogen peroxide (R02382, EC 1.4.3.21). Catalysed by primary-amine oxidase: tynA (LP6_2945).
* Succinate semialdehyde => Succinate. Succinate semialdehyde + NAD+ + H2O <=> Succinate + NADH + H+ (R00713, EC 1.2.1.16). Catalysed by succinate-semialdehyde dehydrogenase / glutarate-semialdehyde dehydrogenase: LP6_1561.
* Succinate semialdehyde => Succinate. Succinate semialdehyde + NADP+ + H2O <=> Succinate + NADPH + H+ (R00714, EC 1.2.1.16, 1.2.1.79). Catalysed by succinate-semialdehyde dehydrogenase / glutarate-semialdehyde dehydrogenase: LP6_1561.
* Dopamine => 3,4-Dihydroxyphenylacetaldehyde. Dopamine + H2O + Oxygen <=> 3,4-Dihydroxyphenylacetaldehyde + Ammonia + Hydrogen peroxide (R04300, EC 1.4.3.21). Catalysed by primary-amine oxidase: tynA.
* 3,4-Dihydroxyphenylethyleneglycol <=> 3,4-Dihydroxymandelaldehyde. 3,4-Dihydroxyphenylethyleneglycol + NAD+ <=> 3,4-Dihydroxymandelaldehyde + NADH + H+ (R04880, EC 1.1.1.1). Catalysed by alcohol dehydrogenase, propanol-preferring: LP6_2522.
